One subsystem of KBase model GCF_000828475.1, a genome-scale metabolic model of Methyloceanibacter caenitepidi: 4 reactions and 3 genes.
The model file names no subsystems; reactions are grouped by the subsystem or pathway that their identifiers have in BiGG, VMH, KEGG or MetaCyc, so a group may be only a fragment of its pathway.

reaction | equation | compartment | EC | gene rule | PMID
Glycolate oxidase | Glycolate + Ubiquinone-8 <-> Glyoxalate + Ubiquinol-8 | cytosol | - | GL4_RS04520 and GL4_RS04525 | -
Glycolate oxidase | Glycolate + Menaquinone 8 -> Glyoxalate + Menaquinol 8 | cytosol | - | GL4_RS04520 and GL4_RS04525 | -
Glycolate oxidase | Glycolate + 2-Demethylmenaquinone 8 -> Glyoxalate + 2-Demethylmenaquinol 8 | cytosol | - | GL4_RS04520 and GL4_RS04525 | -
Amylomaltase (maltohexaose) | Maltose + Maltohexaose <-> D-Glucose + Maltoheptaose | cytosol | 2.4.1.25 | GL4_RS13350 | -

Genes: GL4_RS04520, GL4_RS04525, GL4_RS13350

Subsystem: Alternate Carbon Metabolism